# Metabolic pathways - Enhydra lutris kenyoni (northern sea otter) (part 13 of 14)
KEGG pathway elk01100
Organism: Enhydra lutris kenyoni (northern sea otter) (Eukaryotes > Animals > Mammals > Carnivora)
Derived from the reference map by orthology, which does not show that the pathway is active here.

Further reactions:
  1D-myo-Inositol 3,4,5,6-tetrakisphosphate <=> 1D-myo-Inositol 1,3,4,5,6-pentakisphosphate. ATP + 1D-myo-Inositol 3,4,5,6-tetrakisphosphate <=> ADP + 1D-myo-Inositol 1,3,4,5,6-pentakisphosphate (R03479, EC 2.7.1.134). Catalysed by inositol-1,3,4-trisphosphate 5/6-kinase / inositol-tetrakisphosphate 1-kinase: 111148744.
  Phylloquinone <=> Vitamin K1 epoxide. Phylloquinone + Oxidized dithiothreitol + H2O <=> Vitamin K1 epoxide + Dithiothreitol (R03511, EC 1.17.4.4). Catalysed by vitamin-K-epoxide reductase (warfarin-sensitive): VKORC1L1 (111146341), 111162267.
  Vitamin K1 epoxide <=> Phylloquinol. Gla protein + Vitamin K1 epoxide + H2O <=> Gla protein precursor + Phylloquinol + CO2 + Oxygen (R05144, EC 4.1.1.90). Catalysed by vitamin K-dependent gamma-carboxylase: 111147897, 111148155.
  2-Hydroxyglutarate <=> 2-Oxoglutarate. 2-Hydroxyglutarate + FAD <=> 2-Oxoglutarate + FADH2 (R03534, EC 1.1.99.2). Catalysed by 2-hydroxyglutarate dehydrogenase: 111140398.
  Carbamate <=> Carbamoyl phosphate. ATP + Carbamate <=> ADP + Carbamoyl phosphate (R01395, EC 6.3.5.5). Catalysed by carbamoyl-phosphate synthase / aspartate carbamoyltransferase / dihydroorotase: CAD.
  L-Selenocysteine <=> L-Alanine + Hydrogen selenide. L-Selenocysteine + Reduced acceptor <=> Hydrogen selenide + L-Alanine + Acceptor (R03599, EC 4.4.1.16). Catalysed by selenocysteine lyase: 111141678.
  Hydrogen selenide <=> Selenophosphoric acid. ATP + Hydrogen selenide + H2O <=> AMP + Selenophosphoric acid + Orthophosphate (R03595, EC 2.7.9.3). Catalysed by selenide, water dikinase: SEPHS1 (111155504), SEPHS2 (111162257).
  Selenophosphoric acid <=> L-Selenocysteinyl-tRNA(Sec). O-Phosphoseryl-tRNA(Sec) + Selenophosphoric acid + H2O <=> L-Selenocysteinyl-tRNA(Sec) + 2 Orthophosphate (R08224, EC 2.9.1.2). Catalysed by O-phospho-L-seryl-tRNASec:L-selenocysteinyl-tRNA synthase: 111148868, 111149021.
  (9Z,11E)-(13S)-13-Hydroperoxyoctadeca-9,11-dienoic acid <=> Linoleate. Linoleate + Oxygen <=> (9Z,11E)-(13S)-13-Hydroperoxyoctadeca-9,11-dienoic acid (R03626, EC 1.13.11.33). Catalysed by arachidonate 15-lipoxygenase: ALOX15 (111161195).
  Linoleate <=> Phosphatidylcholine. Phosphatidylcholine + H2O <=> 1-Acyl-sn-glycero-3-phosphocholine + Linoleate (R07064, EC 3.1.1.4). Catalysed by secretory phospholipase A2: 111145232, 111154579, PLA2G5, 111154917, 111154927, 111154930, 111156262, 111156318, 111157595, 111160096; phospholipase B1, membrane-associated: 111139296; cytosolic phospholipase A2: 111140157, 111140619, 111150782, 111160468, 111162039; calcium-independent phospholipase A2: 111157482; HRAS-like suppressor 3: 111149407.
  Glutaminyl-tRNA <=> L-Glutamine. ATP + L-Glutamine + tRNA(Gln) <=> AMP + Diphosphate + Glutaminyl-tRNA (R03652, EC 6.1.1.18). Catalysed by glutaminyl-tRNA synthetase: QARS1 (111144169).
  L-Dopachrome <=> 5,6-Dihydroxyindole-2-carboxylate (R03673, EC 5.3.3.12). Catalysed by dopachrome tautomerase: 111147121.
  5,6-Dihydroxyindole-2-carboxylate <=> 5,6-Indolequinone-2-carboxylic acid. 2 5,6-Dihydroxyindole-2-carboxylate + Oxygen <=> 2 5,6-Indolequinone-2-carboxylic acid + 2 H2O (R08965, EC 1.14.18.-). Catalysed by tyrosinase-related protein 1: 111156610.
  5,6-Dihydroxyindole <=> Indole-5,6-quinone. 2 5,6-Dihydroxyindole + Oxygen <=> 2 Indole-5,6-quinone + 2 H2O (R04884, EC 1.14.18.1). Catalysed by tyrosinase: 111154441.
  2-Dehydro-3-deoxy-L-fuconate <=> L-Fuconate. L-Fuconate <=> 2-Dehydro-3-deoxy-L-fuconate + H2O (R03688, EC 4.2.1.68). Catalysed by L-fuconate dehydratase: 111142533.
  Aminoacetone <=> Methylglyoxal. Aminoacetone + H2O + Oxygen <=> Methylglyoxal + Ammonia + Hydrogen peroxide (R02529, EC 1.4.3.21, 1.4.3.4). Catalysed by monoamine oxidase: 111150422, 111150485; primary-amine oxidase: AOC2, AOC3, 111151490.
  Linoleoyl-CoA <=> gamma-Linolenoyl-CoA. Linoleoyl-CoA + 2 Ferrocytochrome b5 + Oxygen + 2 H+ <=> gamma-Linolenoyl-CoA + 2 Ferricytochrome b5 + 2 H2O (R03814, EC 1.14.19.3). Catalysed by acyl-CoA 6-desaturase (Delta-6 desaturase): 111149586.
  Phylloquinone <=> Phylloquinol. Phylloquinone + NADH + H+ <=> Phylloquinol + NAD+ (R03816, EC 1.6.5.2). Catalysed by NAD(P)H dehydrogenase (quinone): 111152948.
  Tryparedoxin <=> Tryparedoxin disulfide. 2'-Deoxyribonucleoside diphosphate + Tryparedoxin disulfide + H2O <=> Ribonucleoside diphosphate + Tryparedoxin (R08363, EC 1.17.4.1). Catalysed by ribonucleoside-diphosphate reductase subunit M1: 111159434; ribonucleoside-diphosphate reductase subunit M2: 111146568, 111154179.
  Protein lysine <=> Protein N6-methyl-L-lysine. Protein lysine + S-Adenosyl-L-methionine <=> Protein N6-methyl-L-lysine + S-Adenosyl-L-homocysteine (R03875, EC 2.1.1.354, 2.1.1.355, 2.1.1.356, 2.1.1.357, 2.1.1.359, 2.1.1.360, 2.1.1.361, 2.1.1.364, 2.1.1.367, 2.1.1.370, 2.1.1.371, 2.1.1.60). Catalysed by [histone H3]-lysine9 N-methyltransferase (ecotropic virus integration site 1 protein): 111148284; [histone H3]-lysine4 N-trimethyltransferase ASH1L: 111138933; [histone H3]-lysine4 N-trimethyltransferase MLL1: 111153928; [histone H3]-lysine4 N-trimethyltransferase MLL2: 111157787; [histone H3]-lysine4 N-trimethyltransferase MLL3: 111154508; [histone H3]-lysine4 N-trimethyltransferase MLL5: KMT2E (111155211); [histone H3]-lysine9 N-trimethyltransferase SUV39H: SUV39H1 (111150521), SUV39H2 (111155595); [histone H3]-lysine9 N-trimethyltransferase EHMT: 111146323, 111152229; [histone H3]-lysine4 N-trimethyltransferase SETD1: SETD1B (111156373), SETD1A (111162294); [histone H3]-lysine36 N-trimethyltransferase: SETD2 (111144347); [histone H3]-lysine36 N-dimethyltransferase NSD2: 111149264; [histone H3]-lysine4 N-dimethyltransferase / [histone H3]-lysine27 N-dimethyltransferase: 111144613; [histone H3]-lysine4/36 N-trimethyltransferase SMYD: 111148136, 111150871, 111150912; [histone H3]-lysine79 N-trimethyltransferase: 111161651, 111161720; [histone H4]-lysine20 N-methyltransferase SETD8: 111156510; [histone H3]-lysine27 N-trimethyltransferase EZH2: 111154333; [histone H3]-lysine4 N-methyltransferase: SETD7 (111149217); [histone H3]-lysine9 N-trimethyltransferase PRDM2: 111154610; [histone H3]-lysine36 N-dimethyltransferase SETMAR: 111144124; [histone H3]-lysine4 N-trimethyltransferase MLL4: 111161417; [histone H3]-lysine36 N-dimethyltransferase NSD1: NSD1 (111140757); [histone H3]-lysine27 N-trimethyltransferase EZH1: 111151338; [histone H3]-lysine9 N-trimethyltransferase SETDB2: SETDB2 (111147043); calmodulin-lysine N-methyltransferase: 111155906; [histone H4]-lysine20 N-methyltransferase PRDM6: 111148449; [histone H3]-lysine4 N-trimethyltransferase PRDM7/9: PRDM7 (111152801); [histone H3]-lysine9 N-methyltransferase: 111154771.
  Protein N6-methyl-L-lysine <=> Protein N6,N6-dimethyl-L-lysine. S-Adenosyl-L-methionine + Protein N6-methyl-L-lysine <=> S-Adenosyl-L-homocysteine + Protein N6,N6-dimethyl-L-lysine (R04866, EC 2.1.1.354, 2.1.1.355, 2.1.1.356, 2.1.1.357, 2.1.1.359, 2.1.1.360, 2.1.1.362, 2.1.1.370, 2.1.1.371, 2.1.1.60). Catalysed by [histone H3]-lysine4 N-trimethyltransferase ASH1L: 111138933; [histone H3]-lysine4 N-trimethyltransferase MLL1: 111153928; [histone H3]-lysine4 N-trimethyltransferase MLL2: 111157787; [histone H3]-lysine4 N-trimethyltransferase MLL3: 111154508; [histone H3]-lysine4 N-trimethyltransferase MLL5: KMT2E; [histone H3]-lysine9 N-trimethyltransferase SUV39H: SUV39H1, SUV39H2; [histone H3]-lysine9 N-trimethyltransferase EHMT: 111146323, 111152229; [histone H3]-lysine4 N-trimethyltransferase SETD1: SETD1B, SETD1A; [histone H3]-lysine36 N-trimethyltransferase: SETD2; [histone H3]-lysine36 N-dimethyltransferase NSD2: 111149264; [histone H3]-lysine4 N-dimethyltransferase / [histone H3]-lysine27 N-dimethyltransferase: 111144613; [histone H3]-lysine4/36 N-trimethyltransferase SMYD: 111148136, 111150871, 111150912; [histone H3]-lysine79 N-trimethyltransferase: 111161651, 111161720; [histone H4]-N-methyl-L-lysine20 N-methyltransferase: 111139579, 111149436; [histone H3]-lysine27 N-trimethyltransferase EZH2: 111154333; [histone H3]-lysine9 N-trimethyltransferase PRDM2: 111154610; [histone H3]-lysine36 N-dimethyltransferase SETMAR: 111144124; [histone H3]-lysine4 N-trimethyltransferase MLL4: 111161417; [histone H3]-lysine36 N-dimethyltransferase NSD1: NSD1; [histone H3]-lysine27 N-trimethyltransferase EZH1: 111151338; [histone H3]-lysine9 N-trimethyltransferase SETDB2: SETDB2; calmodulin-lysine N-methyltransferase: 111155906; [histone H3]-lysine4 N-trimethyltransferase PRDM7/9: PRDM7.
  Protein N6,N6-dimethyl-L-lysine <=> Protein N6,N6,N6-trimethyl-L-lysine. S-Adenosyl-L-methionine + Protein N6,N6-dimethyl-L-lysine <=> S-Adenosyl-L-homocysteine + Protein N6,N6,N6-trimethyl-L-lysine (R04867, EC 2.1.1.354, 2.1.1.355, 2.1.1.356, 2.1.1.359, 2.1.1.360, 2.1.1.366, 2.1.1.60). Catalysed by [histone H3]-lysine4 N-trimethyltransferase ASH1L: 111138933; [histone H3]-lysine4 N-trimethyltransferase MLL1: 111153928; [histone H3]-lysine4 N-trimethyltransferase MLL2: 111157787; [histone H3]-lysine4 N-trimethyltransferase MLL3: 111154508; [histone H3]-lysine4 N-trimethyltransferase MLL5: KMT2E; [histone H3]-lysine9 N-trimethyltransferase SUV39H: SUV39H1, SUV39H2; [histone H3]-lysine9 N-trimethyltransferase EHMT: 111146323, 111152229; [histone H3]-N6,N6-dimethyl-lysine9 N-methyltransferase: SETDB1 (111162065); [histone H3]-lysine4 N-trimethyltransferase SETD1: SETD1B, SETD1A; [histone H3]-lysine36 N-trimethyltransferase: SETD2; [histone H3]-lysine36 N-dimethyltransferase NSD2: 111149264; [histone H3]-lysine4 N-dimethyltransferase / [histone H3]-lysine27 N-dimethyltransferase: 111144613; [histone H3]-lysine4/36 N-trimethyltransferase SMYD: 111148136, 111150871, 111150912; [histone H3]-lysine79 N-trimethyltransferase: 111161651, 111161720; [histone H3]-lysine27 N-trimethyltransferase EZH2: 111154333; [histone H3]-lysine9 N-trimethyltransferase PRDM2: 111154610; [histone H3]-lysine4 N-trimethyltransferase MLL4: 111161417; [histone H3]-lysine36 N-dimethyltransferase NSD1: NSD1; [histone H3]-lysine27 N-trimethyltransferase EZH1: 111151338; [histone H3]-lysine9 N-trimethyltransferase SETDB2: SETDB2; calmodulin-lysine N-methyltransferase: 111155906; [histone H3]-lysine4 N-trimethyltransferase PRDM7/9: PRDM7.
  Glutaminyl-tRNA <=> L-Glutamyl-tRNA(Gln). Glutaminyl-tRNA + L-Glutamate + Orthophosphate + ADP <=> L-Glutamyl-tRNA(Gln) + L-Glutamine + ATP + H2O (R03905, EC 6.3.5.7). Catalysed by aspartyl-tRNA(Asn)/glutamyl-tRNA(Gln) amidotransferase subunit A: QRSL1 (111158272); aspartyl-tRNA(Asn)/glutamyl-tRNA(Gln) amidotransferase subunit B: 111155658; aspartyl-tRNA(Asn)/glutamyl-tRNA(Gln) amidotransferase subunit C: 111156375.
  Chondroitin <=> Dermatan (R04104, EC 5.1.3.19). Catalysed by chondroitin-glucuronate 5-epimerase: DSEL (111154301), 111158324.
  3-Hydroxyisovaleryl-CoA <=> 3-Methylcrotonyl-CoA. 3-Hydroxyisovaleryl-CoA <=> 3-Methylcrotonyl-CoA + H2O (R04137, EC 4.2.1.17). Catalysed by enoyl-CoA hydratase: 111145284, 111145366; enoyl-CoA hydratase / 3-hydroxyacyl-CoA dehydrogenase / 3,2-trans-enoyl-CoA isomerase: 111150208; enoyl-CoA hydratase / long-chain 3-hydroxyacyl-CoA dehydrogenase: 111154088.
  2-Acyl-1-alkyl-sn-glycero-3-phosphate <=> 1-Alkyl-2-acylglycerol. 2-Acyl-1-alkyl-sn-glycero-3-phosphate + H2O <=> 1-Alkyl-2-acylglycerol + Orthophosphate (R04162, EC 3.1.3.4). Catalysed by phospholipid phosphatase: 111142827, 111143080, 111156867, 111161764.
  Globoside <=> alpha-D-Galactosyl-(1->4)-beta-D-galactosyl-(1->4)-beta-D-glucosyl-(1<->1)-ceramide. alpha-D-Galactosyl-(1->4)-beta-D-galactosyl-(1->4)-beta-D-glucosyl-(1<->1)-ceramide + N-Acetyl-D-galactosamine <=> Globoside + H2O (R04184, EC 3.2.1.52). Catalysed by hexosaminidase: 111148238, 111153259.
  alpha-D-Galactosyl-(1->4)-beta-D-galactosyl-(1->4)-beta-D-glucosyl-(1<->1)-ceramide <=> Lactosylceramide. alpha-D-Galactosyl-(1->4)-beta-D-galactosyl-(1->4)-beta-D-glucosyl-(1<->1)-ceramide + H2O <=> D-Galactose + Lactosylceramide (R03618, EC 3.2.1.22). Catalysed by alpha-galactosidase: 111159184.
  (2S,3S)-3-Hydroxy-2-methylbutanoyl-CoA <=> 2-Methylacetoacetyl-CoA. (2S,3S)-3-Hydroxy-2-methylbutanoyl-CoA + NAD+ <=> 2-Methylacetoacetyl-CoA + NADH + H+ (R04203, EC 1.1.1.178, 1.1.1.35). Catalysed by 3-hydroxyacyl-CoA dehydrogenase: 111154677; enoyl-CoA hydratase / 3-hydroxyacyl-CoA dehydrogenase / 3,2-trans-enoyl-CoA isomerase: 111150208; 3-hydroxyacyl-CoA dehydrogenase / 3-hydroxy-2-methylbutyryl-CoA dehydrogenase: 111139811.
  (2S,3S)-3-Hydroxy-2-methylbutanoyl-CoA <=> 2-Methylbut-2-enoyl-CoA. (2S,3S)-3-Hydroxy-2-methylbutanoyl-CoA <=> 2-Methylbut-2-enoyl-CoA + H2O (R04204, EC 4.2.1.17). Catalysed by enoyl-CoA hydratase: 111145284, 111145366; enoyl-CoA hydratase / 3-hydroxyacyl-CoA dehydrogenase / 3,2-trans-enoyl-CoA isomerase: 111150208; enoyl-CoA hydratase / long-chain 3-hydroxyacyl-CoA dehydrogenase: 111154088.
  2-Methylbut-2-enoyl-CoA <=> (S)-2-Methylbutanoyl-CoA. (S)-2-Methylbutanoyl-CoA + Acceptor <=> 2-Methylbut-2-enoyl-CoA + Reduced acceptor (R03172, EC 1.3.8.1, 1.3.8.5, 1.3.8.7). Catalysed by butyryl-CoA dehydrogenase: 111156416; acyl-CoA dehydrogenase: 111143093; short-chain 2-methylacyl-CoA dehydrogenase: 111145042.
  2-Aminoethylphosphonate <=> CMP-2-aminoethylphosphonate. CTP + 2-Aminoethylphosphonate <=> Diphosphate + CMP-2-aminoethylphosphonate (R04247, EC 2.7.7.14). Catalysed by ethanolamine-phosphate cytidylyltransferase: 111160313.
  CMP-2-aminoethylphosphonate <=> Diacylglyceryl-2-aminoethylphosphonate. CMP-2-aminoethylphosphonate + 1,2-Diacyl-sn-glycerol <=> CMP + Diacylglyceryl-2-aminoethylphosphonate (R04920, EC 2.7.8.1). Catalysed by ethanolaminephosphotransferase: 111154106; choline/ethanolamine phosphotransferase: 111143467.
  trans-3-Hydroxy-L-proline <=> 1-Pyrroline-2-carboxylate. trans-3-Hydroxy-L-proline <=> 1-Pyrroline-2-carboxylate + H2O (R04374, EC 4.2.1.77). Catalysed by trans-L-3-hydroxyproline dehydratase: 111139883, 111158350.
  1-(1-Alkenyl)-sn-glycero-3-phosphoethanolamine <=> O-1-Alk-1-enyl-2-acyl-sn-glycero-3-phosphoethanolamine. Acyl-CoA + 1-(1-Alkenyl)-sn-glycero-3-phosphoethanolamine <=> CoA + O-1-Alk-1-enyl-2-acyl-sn-glycero-3-phosphoethanolamine (R04413, EC 2.3.1.121). Catalysed by lysophospholipid acyltransferase: 111140352.
  O-1-Alk-1-enyl-2-acyl-sn-glycero-3-phosphoethanolamine <=> 1-Alkyl-2-acylglycerophosphoethanolamine. 1-Alkyl-2-acylglycerophosphoethanolamine + 2 Ferrocytochrome b5 + Oxygen + 2 H+ <=> O-1-Alk-1-enyl-2-acyl-sn-glycero-3-phosphoethanolamine + 2 Ferricytochrome b5 + 2 H2O (R04571, EC 1.14.19.77). Catalysed by plasmanylethanolamine desaturase: 111141411.
  O-1-Alk-1-enyl-2-acyl-sn-glycero-3-phosphoethanolamine <=> 1-Alkenyl-2-acylglycerol. O-1-Alk-1-enyl-2-acyl-sn-glycero-3-phosphoethanolamine + CMP <=> 1-Alkenyl-2-acylglycerol + CDP-ethanolamine (R07384, EC 2.7.8.1). Catalysed by ethanolaminephosphotransferase: 111154106; choline/ethanolamine phosphotransferase: 111143467.
  O-1-Alk-1-enyl-2-acyl-sn-glycero-3-phosphoethanolamine <=> 2-Acyl-1-(1-alkenyl)-sn-glycero-3-phosphate. O-1-Alk-1-enyl-2-acyl-sn-glycero-3-phosphoethanolamine + H2O <=> 2-Acyl-1-(1-alkenyl)-sn-glycero-3-phosphate + Ethanolamine (R07385, EC 3.1.4.4). Catalysed by phospholipase D1/2: 111150121, 111161193; phospholipase D3/4: PLD4, PLD3.
  Phosphatidylinositol-3,4,5-trisphosphate <=> 1-Phosphatidyl-D-myo-inositol 4,5-bisphosphate. Phosphatidylinositol-3,4,5-trisphosphate + H2O <=> 1-Phosphatidyl-D-myo-inositol 4,5-bisphosphate + Orthophosphate (R04513, EC 3.1.3.67). Catalysed by phosphatidylinositol-3,4,5-trisphosphate 3-phosphatase and dual-specificity protein phosphatase PTEN: 111144778.
  Phosphatidylinositol-3,4,5-trisphosphate <=> 1-Phosphatidyl-D-myo-inositol 4,5-bisphosphate. ATP + 1-Phosphatidyl-D-myo-inositol 4,5-bisphosphate <=> ADP + Phosphatidylinositol-3,4,5-trisphosphate (R04545, EC 2.7.1.153). Catalysed by phosphatidylinositol-4,5-bisphosphate 3-kinase catalytic subunit alpha/beta/delta: 111147545, 111154641, 111155003; phosphatidylinositol-4,5-bisphosphate 3-kinase catalytic subunit gamma: 111155215.
  D-Galactosyl-N-acetyl-D-galactosaminyl-(N-acetylneuraminyl)-D-galactosyl-D-glucosylceramide <=> N-Acetyl-D-galactosaminyl-(N-acetylneuraminyl)-D-galactosyl-D-glucosylceramide. D-Galactosyl-N-acetyl-D-galactosaminyl-(N-acetylneuraminyl)-D-galactosyl-D-glucosylceramide + H2O <=> N-Acetyl-D-galactosaminyl-(N-acetylneuraminyl)-D-galactosyl-D-glucosylceramide + D-Galactose (R04633, EC 3.2.1.23). Catalysed by beta-galactosidase: 111159077.
  N-Acetyl-D-galactosaminyl-(N-acetylneuraminyl)-D-galactosyl-D-glucosylceramide <=> GM3. N-Acetyl-D-galactosaminyl-(N-acetylneuraminyl)-D-galactosyl-D-glucosylceramide + H2O <=> GM3 + N-Acetyl-D-galactosamine (R04586, EC 3.2.1.52). Catalysed by hexosaminidase: 111148238, 111153259.
  GM3 <=> Lactosylceramide. Lactosylceramide + N-Acetylneuraminate <=> GM3 + H2O (R03491, EC 3.2.1.18). Catalysed by sialidase-1: 111152263; sialidase-2/3/4: 111144010, 111145777, 111159449.
  17alpha,21-Dihydroxy-5beta-pregnane-3,11,20-trione <=> Cortisone. 17alpha,21-Dihydroxy-5beta-pregnane-3,11,20-trione + NADP+ <=> Cortisone + NADPH + H+ (R02893, EC 1.3.1.3). Catalysed by 3-oxo-5-beta-steroid 4-dehydrogenase: 111152033.
  Dihydrocortisol <=> Cortisol. Dihydrocortisol + NADP+ <=> Cortisol + NADPH + H+ (R02841, EC 1.3.1.3). Catalysed by 3-oxo-5-beta-steroid 4-dehydrogenase: 111152033.
  21-Deoxycortisol <=> 11beta-Hydroxyprogesterone. 21-Deoxycortisol + [Oxidized NADPH---hemoprotein reductase] + H2O <=> 11beta-Hydroxyprogesterone + [Reduced NADPH---hemoprotein reductase] + Oxygen (R04852, EC 1.14.14.19). Catalysed by steroid 17alpha-monooxygenase / 17alpha-hydroxyprogesterone deacetylase: 111145221.
  5-Hydroxyindoleacetaldehyde <=> 5-Hydroxyindoleacetate. 5-Hydroxyindoleacetaldehyde + NAD+ + H2O <=> 5-Hydroxyindoleacetate + H+ + NADH (R04903, EC 1.2.1.3). Catalysed by aldehyde dehydrogenase (NAD+): 111139236, ALDH1B1, ALDH2, 111160627; aldehyde dehydrogenase family 9 member A1: 111151106; aldehyde dehydrogenase family 7 member A1: 111148305.
  5-Hydroxyindoleacetaldehyde <=> 5-Hydroxyindoleacetate. 5-Hydroxyindoleacetaldehyde + Oxygen + H2O <=> 5-Hydroxyindoleacetate + Hydrogen peroxide (R04904, EC 1.2.3.1). Catalysed by aldehyde oxidase: 111141059, 111142784, 111153602.
  5-Hydroxykynurenamine <=> 4,6-Dihydroxyquinoline. 5-Hydroxykynurenamine + H2O + Oxygen <=> 4,6-Dihydroxyquinoline + Ammonia + Hydrogen peroxide + H2O (R04908, EC 1.4.3.4). Catalysed by monoamine oxidase: 111150422, 111150485.
  5-Hydroxykynurenamine <=> 5-Hydroxykynurenine. 5-Hydroxykynurenamine + CO2 <=> 5-Hydroxykynurenine (R04909, EC 4.1.1.28). Catalysed by aromatic-L-amino-acid/L-tryptophan decarboxylase: 111157035.
  Se-Methyl-L-selenocysteine <=> Methaneselenol. Se-Methyl-L-selenocysteine + H2O <=> Pyruvate + Ammonia + Methaneselenol (R09366, EC 4.4.1.1, 4.4.1.13). Catalysed by kynurenine---oxoglutarate transaminase / cysteine-S-conjugate beta-lyase / glutamine---phenylpyruvate transaminase: 111143247, 111145541; cystathionine gamma-lyase: 111143199.
  L-Selenocystathionine <=> Selenohomocysteine. L-Selenocystathionine + H2O <=> Selenohomocysteine + Ammonia + Pyruvate (R04941, EC 4.4.1.13). Catalysed by kynurenine---oxoglutarate transaminase / cysteine-S-conjugate beta-lyase / glutamine---phenylpyruvate transaminase: 111143247, 111145541.
  Selenohomocysteine <=> L-Selenomethionine. Selenohomocysteine + 5-Methyltetrahydropteroyltri-L-glutamate <=> L-Selenomethionine + Tetrahydropteroyltri-L-glutamate (R09365, EC 2.1.1.13). Catalysed by 5-methyltetrahydrofolate--homocysteine methyltransferase: 111144793.
  L-Selenomethionine <=> Methaneselenol. L-Selenomethionine + H2O <=> Methaneselenol + Ammonia + 2-Oxobutanoate (R04770, EC 4.4.1.1). Catalysed by cystathionine gamma-lyase: 111143199.
  L-Selenomethionine <=> Selenomethionyl-tRNA(Met). ATP + L-Selenomethionine + tRNA(Met) <=> AMP + Diphosphate + Selenomethionyl-tRNA(Met) (R04773, EC 6.1.1.10). Catalysed by methionyl-tRNA synthetase: 111141983, MARS1 (111160238).
  D-Urobilinogen <=> Bilirubin beta-diglucuronide. Bilirubin beta-diglucuronide + 2 H2O + 3 Reduced acceptor <=> D-Urobilinogen + 2 D-Glucuronate + 3 Acceptor (R04979, EC 3.2.1.31). Catalysed by beta-glucuronidase: 111146340.
  GA1 <=> GA2. GA1 + H2O <=> GA2 + D-Galactose (R05112, EC 3.2.1.23). Catalysed by beta-galactosidase: 111159077.
  GA2 <=> Lactosylceramide. GA2 + H2O <=> Lactosylceramide + N-Acetyl-D-galactosamine (R03492, EC 3.2.1.52). Catalysed by hexosaminidase: 111148238, 111153259.
  trans-3-Chloroacrylic acid <=> trans-3-Chloroallyl aldehyde. trans-3-Chloroallyl aldehyde + H2O <=> trans-3-Chloroacrylic acid + 2 H+ (R05237, EC 1.2.1.3). Catalysed by aldehyde dehydrogenase (NAD+): 111139236, ALDH1B1, ALDH2, 111160627.
  trans-3-Chloroallyl aldehyde <=> trans-3-Chloro-2-propene-1-ol. trans-3-Chloro-2-propene-1-ol + NAD+ <=> trans-3-Chloroallyl aldehyde + NADH + H+ (R05233, EC 1.1.1.1). Catalysed by S-(hydroxymethyl)glutathione dehydrogenase / alcohol dehydrogenase: 111153791.
  cis-3-Chloroacrylic acid <=> cis-3-Chloroallyl aldehyde. cis-3-Chloroallyl aldehyde + H2O <=> cis-3-Chloroacrylic acid + 2 H+ (R05238, EC 1.2.1.3). Catalysed by aldehyde dehydrogenase (NAD+): 111139236, ALDH1B1, ALDH2, 111160627.
  cis-3-Chloroallyl aldehyde <=> cis-3-Chloro-2-propene-1-ol. cis-3-Chloro-2-propene-1-ol + NAD+ <=> cis-3-Chloroallyl aldehyde + NADH + H+ (R05234, EC 1.1.1.1). Catalysed by S-(hydroxymethyl)glutathione dehydrogenase / alcohol dehydrogenase: 111153791.
  Chloroacetic acid <=> Chloroacetaldehyde. Chloroacetaldehyde + NAD+ + H2O <=> Chloroacetic acid + NADH + H+ (R05286, EC 1.2.1.3). Catalysed by aldehyde dehydrogenase (NAD+): 111139236, ALDH1B1, ALDH2, 111160627.
  cis-2-Chloro-4-carboxymethylenebut-2-en-1,4-olide <=> 2-Chloromaleylacetate. cis-2-Chloro-4-carboxymethylenebut-2-en-1,4-olide + H2O <=> 2-Chloromaleylacetate (R05511, EC 3.1.1.45). Catalysed by carboxymethylenebutenolidase: 111153459.
  Reduced riboflavin <=> Riboflavin. Reduced riboflavin + NADP+ <=> Riboflavin + NADPH + H+ (R05707, EC 1.5.1.30). Catalysed by biliverdin reductase / flavin reductase: 111161593.
  1-Phosphatidyl-1D-myo-inositol 3,5-bisphosphate <=> 1-Phosphatidyl-1D-myo-inositol 3-phosphate. ATP + 1-Phosphatidyl-1D-myo-inositol 3-phosphate <=> ADP + 1-Phosphatidyl-1D-myo-inositol 3,5-bisphosphate (R05802, EC 2.7.1.150). Catalysed by 1-phosphatidylinositol-3-phosphate 5-kinase: 111145703.
  Sialyl-Tn antigen <=> Tn antigen. CMP-N-acetylneuraminate + Tn antigen <=> CMP + Sialyl-Tn antigen (R05911, EC 2.4.3.3). Catalysed by alpha-N-acetylgalactosaminide alpha-2,6-sialyltransferase (sialyltransferase 7A): 111160465.
  GT1aalpha <=> GD1a. CMP-N-acetylneuraminate + GD1a <=> CMP + GT1aalpha (R05945). Catalysed by N-acetylgalactosaminide alpha-2,6-sialyltransferase (sialyltransferase 7F): 111146239.
  GQ1balpha <=> GT1b. CMP-N-acetylneuraminate + GT1b <=> CMP + GQ1balpha (R05951). Catalysed by N-acetylgalactosaminide alpha-2,6-sialyltransferase (sialyltransferase 7F): 111146239.
  GD1a <=> GM1b. CMP-N-acetylneuraminate + GM1b <=> CMP + GD1a (R05959, EC 2.4.3.7). Catalysed by N-acetylgalactosaminide alpha-2,6-sialyltransferase (sialyltransferase 7C): 111143388; N-acetylgalactosaminide alpha-2,6-sialyltransferase (sialyltransferase 7D): 111146222; N-acetylgalactosaminide alpha-2,6-sialyltransferase (sialyltransferase 7E): 111143586; N-acetylgalactosaminide alpha-2,6-sialyltransferase (sialyltransferase 7F): 111146239.
  Forssman antigen <=> Globoside. UDP-N-acetyl-D-galactosamine + Globoside <=> UDP + Forssman antigen (R05965, EC 2.4.1.88). Catalysed by globoside alpha-N-acetylgalactosaminyltransferase: 111146249.
  Forssman antigen <=> Globoside. H2O + Forssman antigen <=> N-Acetyl-D-galactosamine + Globoside (R05966, EC 3.2.1.49). Catalysed by alpha-N-acetylgalactosaminidase: 111157598.
  Globo-H <=> Galactosylgloboside. GDP-L-fucose + Galactosylgloboside <=> GDP + Globo-H (R05968, EC 2.4.1.69). Catalysed by galactoside 2-L-fucosyltransferase 1/2: 111160712, FUT2, FUT1.
  Sialyl-3-paragloboside <=> IV3NeuAc,III3Fuc-nLc4Cer. GDP-L-fucose + Sialyl-3-paragloboside <=> GDP + IV3NeuAc,III3Fuc-nLc4Cer (R06075, EC 2.4.1.-). Catalysed by galactoside alpha-1,3-fucosyltransferase 4: 111154418; galactoside alpha-1,3-fucosyltransferase 7: 111145679.
  L-Allothreonine <=> Glycine. L-Allothreonine <=> Glycine + Acetaldehyde (R06171, EC 4.1.2.48). Catalysed by threonine aldolase: 111160413.
  Gal-TypeIIA glycolipid <=> Type IIIH glycolipid. GDP-L-fucose + Gal-TypeIIA glycolipid <=> GDP + Type IIIH glycolipid (R06031, EC 2.4.1.69). Catalysed by galactoside 2-L-fucosyltransferase 1/2: 111160712, FUT2, FUT1.
  20-HETE <=> Arachidonate. Arachidonate + [Reduced NADPH---hemoprotein reductase] + Oxygen <=> 20-HETE + [Oxidized NADPH---hemoprotein reductase] + H2O (R07041, EC 1.14.14.80). Catalysed by long-chain fatty acid omega-monooxygenase: 111155107; long-chain fatty acid omega-monooxygenase: 111142795, 111142984, 111143116, 111143122.
  11H-14,15-EETA <=> 15(S)-HPETE. 15(S)-HPETE <=> 11H-14,15-EETA (R07043, EC 1.14.14.1). Catalysed by cytochrome P450 family 2 subfamily C: 111144935, 111144947; cytochrome P450 family 2 subfamily J: 111143525.
  15(S)-HPETE <=> Arachidonate. Arachidonate + Oxygen <=> 15(S)-HPETE (R01593, EC 1.13.11.33). Catalysed by arachidonate 15-lipoxygenase: ALOX15; arachidonate 15-lipoxygenase (second type) / 8-lipoxygenase (S-type): ALOX15B.
  15(S)-HPETE <=> (15S)-15-Hydroxy-5,8,11-cis-13-trans-eicosatetraenoate. 2 Glutathione + 15(S)-HPETE <=> Glutathione disulfide + (15S)-15-Hydroxy-5,8,11-cis-13-trans-eicosatetraenoate + H2O (R07035, EC 1.11.1.12). Catalysed by phospholipid-hydroperoxide glutathione peroxidase: GPX4.
  15(S)-HPETE <=> 15H-11,12-EETA (R07042, EC 1.14.14.1). Catalysed by cytochrome P450 family 2 subfamily C: 111144935, 111144947; cytochrome P450 family 2 subfamily J: 111143525.
  15H-11,12-EETA <=> 11,12,15-THETA. 15H-11,12-EETA + H2O <=> 11,12,15-THETA (R07044, EC 1.14.14.1). Catalysed by cytochrome P450 family 2 subfamily J: 111143525.
  11H-14,15-EETA <=> 11,14,15-THETA. 11H-14,15-EETA + H2O <=> 11,14,15-THETA (R07045, EC 1.14.14.1). Catalysed by cytochrome P450 family 2 subfamily J: 111143525.
  19(S)-HETE <=> Arachidonate. Arachidonate + [Reduced NADPH---hemoprotein reductase] + Oxygen <=> 19(S)-HETE + [Oxidized NADPH---hemoprotein reductase] + H2O (R07046, EC 1.14.14.1, 1.14.14.80, 1.14.14.-). Catalysed by cytochrome P450 family 2 subfamily E1: 111145414; cytochrome P450 family 2 subfamily J: 111143525; long-chain fatty acid omega-monooxygenase: 111155107; long-chain fatty acid omega-monooxygenase: 111142795, 111142984, 111143116, 111143122.
  9(10)-EpOME <=> Linoleate. Linoleate + Oxygen + NADPH + H+ <=> 9(10)-EpOME + NADP+ + H2O (R07055, EC 1.14.14.1, 1.14.14.-). Catalysed by cytochrome P450 family 1 subfamily A2: 111153221; cytochrome P450 family 2 subfamily C: 111144935, 111144947; cytochrome P450 family 2 subfamily E1: 111145414; cytochrome P450 family 2 subfamily J: 111143525; cytochrome P450 family 3 subfamily A: 111145601, 111145602, 111145608.
  12(13)-EpOME <=> Linoleate. Linoleate + Oxygen + NADPH + H+ <=> 12(13)-EpOME + NADP+ + H2O (R07056, EC 1.14.14.1, 1.14.14.-). Catalysed by cytochrome P450 family 1 subfamily A2: 111153221; cytochrome P450 family 2 subfamily C: 111144935, 111144947; cytochrome P450 family 2 subfamily E1: 111145414; cytochrome P450 family 2 subfamily J: 111143525; cytochrome P450 family 3 subfamily A: 111145601, 111145602, 111145608.
  1-(1-Alkenyl)-sn-glycero-3-phosphoethanolamine <=> O-1-Alk-1-enyl-2-acyl-sn-glycero-3-phosphoethanolamine. O-1-Alk-1-enyl-2-acyl-sn-glycero-3-phosphoethanolamine + H2O <=> 1-(1-Alkenyl)-sn-glycero-3-phosphoethanolamine + Carboxylate (R07379, EC 3.1.1.4). Catalysed by secretory phospholipase A2: 111145232, 111154579, PLA2G5, 111154917, 111154927, 111154930, 111156262, 111156318, 111157595, 111160096; phospholipase B1, membrane-associated: 111139296; cytosolic phospholipase A2: 111140157, 111140619, 111150782, 111160468, 111162039; calcium-independent phospholipase A2: 111157482; HRAS-like suppressor 3: 111149407.
  1-(1-Alkenyl)-sn-glycero-3-phosphoethanolamine <=> 1-(1-Alkenyl)-sn-glycerol. 1-(1-Alkenyl)-sn-glycero-3-phosphoethanolamine + H2O <=> 1-(1-Alkenyl)-sn-glycerol + Ethanolamine phosphate (R07380, EC 3.1.4.-). Catalysed by ectonucleotide pyrophosphatase/phosphodiesterase family member 6: 111144569.
